Cardiolipin Biosynthesis CL(i-16:0/i-16:0/18:0/a-25:0) (PW546104)

Organism: Mus musculus
Category: Metabolic
Propagated by homology from PW466674

Summary:
Cardiolipin (CL) is an important component of the inner mitochondrial membrane where it constitutes about 20% of the total lipid composition. It is essential for the optimal function of numerous enzymes that are involved in mitochondrial energy metabolism (Wikipedia). Cardiolipin biosynthesis occurs mainly in the mitochondria, but there also exists an alternative synthesis route for CDP-diacylglycerol that takes place in the endoplasmic reticulum. This second route may supplement this pathway. All membrane-localized enzymes are coloured dark green in the image. First, dihydroxyacetone phosphate (or glycerone phosphate) from glycolysis is used by the cytosolic enzyme glycerol-3-phosphate dehydrogenase [NAD(+)] to synthesize sn-glycerol 3-phosphate. Second, the mitochondrial outer membrane enzyme glycerol-3-phosphate acyltransferase esterifies an acyl-group to the sn-1 position of sn-glycerol 3-phosphate to form 1-acyl-sn-glycerol 3-phosphate (lysophosphatidic acid or LPA). Third, the enzyme 1-acyl-sn-glycerol-3-phosphate acyltransferase converts LPA into phosphatidic acid (PA or 1,2-diacyl-sn-glycerol 3-phosphate) by esterifying an acyl-group to the sn-2 position of the glycerol backbone. PA is then transferred to the inner mitochondrial membrane to continue cardiolipin synthesis. Fourth, magnesium-dependent phosphatidate cytidylyltransferase catalyzes the conversion of PA into CDP-diacylglycerol. Fifth, CDP-diacylglycerol--glycerol-3-phosphate 3-phosphatidyltransferase synthesizes phosphatidylglycerophosphate (PGP). Sixth, phosphatidylglycerophosphatase and protein-tyrosine phosphatase dephosphorylates PGP to form phosphatidylglycerol (PG). Last, cardiolipin synthase catalyzes the synthesis of cardiolipin by transferring a phosphatidyl group from a second CDP-diacylglycerol to PG. It requires a divalent metal cation cofactor.

Reactions among these elements:
1. Dihydroxyacetone phosphate + NADH => Glycerol 3-phosphate + NAD; catalysed by Glycerol-3-phosphate dehydrogenase [NAD(+)], cytoplasmic (Gpd1)

Proteins:
Glycerol-3-phosphate dehydrogenase [NAD(+)], cytoplasmic (Gpd1, P13707); Glycerol-3-phosphate dehydrogenase [NAD(+)], cytoplasmic (Gpd1, Q5DTS5); 1-Acyl-sn-glycerol-3-phosphate acyltransferase epsilon (Agpat5, Q9D1E8); 1-acyl-sn-glycerol-3-phosphate acyltransferase epsilon (Agpat5, Q8CGN6); Phosphatidate cytidylyltransferase 2 (Cds2, Q99L43); Phosphatidate cytidylyltransferase 2 (Cds2, Q6NSU1); CDP-diacylglycerol--glycerol-3-phosphate 3-phosphatidyltransferase, mitochondrial (Pgs1, Q8BHF7); CDP-diacylglycerol--glycerol-3-phosphate 3-phosphatidyltransferase, mitochondrial (Pgs1, Q8R4R7); Phosphatidylglycerophosphatase and protein-tyrosine phosphatase 1 (Ptpmt1, Q66GT5); Phosphatidylglycerophosphatase and protein-tyrosine phosphatase 1 (Ptpmt1, Q9D622); Glycerol-3-phosphate acyltransferase; Cardiolipin synthase

Genes in the diagram:
Gpam, Crls1

Metabolites:
CDP-DG(i-16:0/i-16:0); Coenzyme A; Cytidine monophosphate; Cytidine triphosphate; Dihydroxyacetone phosphate; Glycerol 3-phosphate; Hydrogen Ion; Isohexadecanoyl-CoA; NAD; NADH; PG(16:0/16:0); Phosphate; Pyrophosphate; Water